Path2Models BMID000000140248: Streptomycin biosynthesis
Organism: Streptomyces coelicolor (strain ATCC BAA-471 / A3(2) / M145)
9 reactions and 25 genes.
The model assigns no subsystems; reactions are grouped by the KEGG pathway of their KEGG reaction, so a group may be only a fragment of its pathway. Arrows are two-way because the pipeline did not curate directions.

reaction | equation | compartment | EC | gene rule | PMID
ATP:D-glucose 6-phosphotransferase | H(+) + beta-D-glucose 6-phosphate(2-) + ADP <=> ATP + D-glucopyranose | intracellular | 2.7.1.1, 2.7.1.2 | SCO1077 or SCO2126 or SCO4285 or SCO6260 | -
1D-myo-inositol-3-phosphate lyase (isomerizing) | beta-D-glucose 6-phosphate(2-) <=> 1D-myo-inositol 3-phosphate(2-) | intracellular | 5.5.1.4 | SCO3243 or SCO3899 or SCO6573 or MetaCyc_SCO3243_MONOMER or MetaCyc_SCO3899_MONOMER | -
1D-myo-Inositol 3-phosphate phosphohydrolase | H2O + 1D-myo-inositol 3-phosphate(2-) <=> myo-inositol + phosphate | intracellular | 3.1.3.25 | SCO5860 or MetaCyc_SCO6445_MONOMER | -
myo-Inositol:NAD+ 2-oxidoreductase | H(+) + NADH(2-) + 2,4,6/3,5-pentahydroxycyclohexanone <=> myo-inositol + NAD(+) | intracellular | 1.1.1.18 | SCO6255 or SCO6984 or SCO7254 | -
dTDP-6-deoxy-L-talose:NADP+ 4-oxidoreductase | H(+) + dTDP-4-dehydro-6-deoxy-L-mannose(2-) + NADPH <=> NADP(+) + dTDP-6-deoxy-beta-L-mannose | intracellular | 1.1.1.133, 1.1.1.134 | SCO7194 or MetaCyc_SCO7194_MONOMER | -
dTDP-4-dehydro-6-deoxy-D-glucose 3,5-epimerase | dTDP-4-dehydro-6-deoxy-L-mannose(2-) <=> dTDP-4-dehydro-6-deoxy-alpha-D-glucose | intracellular | 5.1.3.13 | SCO0400 or MetaCyc_SCO0400_MONOMER | -
dTDPglucose 4,6-hydro-lyase | H2O + dTDP-4-dehydro-6-deoxy-alpha-D-glucose <=> dTDP-alpha-D-glucose | intracellular | 4.2.1.46 | SCO0749 or SCO6179 or MetaCyc_SCO0749_MONOMER or MetaCyc_SCO6179_MONOMER | -
dTTP:alpha-D-glucose-1-phosphate thymidylyltransferase | H(+) + diphosphate(3-) + dTDP-alpha-D-glucose <=> H(+) + dTTP(3-) + alpha-D-glucose 1-phosphate(2-) | intracellular | 2.7.7.24, 2.7.7.33 | MetaCyc_SCO3039_MONOMER or MetaCyc_SCO1388_MONOMER | -
alpha-D-Glucose 1-phosphate 1,6-phosphomutase | beta-D-glucose 6-phosphate(2-) <=> alpha-D-glucose 1-phosphate(2-) | intracellular | 5.4.2.2, 5.4.2.5 | SCO7443 | -

Genes: SCO1077, SCO2126, SCO4285, SCO6260, SCO5860, MetaCyc_SCO6445_MONOMER, SCO3243, SCO3899, SCO6573, MetaCyc_SCO3243_MONOMER, MetaCyc_SCO3899_MONOMER, SCO7194, MetaCyc_SCO7194_MONOMER, SCO0400, MetaCyc_SCO0400_MONOMER, SCO0749, SCO6179, MetaCyc_SCO0749_MONOMER, MetaCyc_SCO6179_MONOMER, SCO7443, SCO6255, SCO6984, SCO7254, MetaCyc_SCO3039_MONOMER, MetaCyc_SCO1388_MONOMER